Atrazine degradation in Campylobacter jejuni subsp jejuni 6399
Subsystem of AGORA2 Campylobacter jejuni subsp jejuni 6399, a genome-scale metabolic model of Campylobacter jejuni subsp jejuni 6399, version 2.01. It holds 4 reactions and 3 genes.

1. biuret amidohydrolase
   Biuret + H2O <=> Allophanate + Ammonium  (cytosol)
   Genes: CJMHH3_RS08550 or WP_002851936.1

2. Biuret amidohydrolase
   Biuret + H2O + H+ <=> CO2 + Ammonium + Urea  (cytosol)
   Genes: WP_002851936.1 or CJMHH3_RS08550

3. 4-(Ethylamino)-2-hydroxy-6-(isopropylamino)-1,3,5-triazine ethylaminohydrolase
   H2O + H+ + Hydroxyatrazine <=> Ethylamine + N-Isopropylammelide  (cytosol)
   Genes: WP_002852217.1

4. 4-(Ethylamino)-2-hydroxy-6-(isopropylamino)-1,3,5-triazine ethylaminohydrolase
   2-Chloro-4-hydroxy-6-amino-1,3,5-triazine + H2O <=> Hydrochloric Acid + Ammelide  (cytosol)
   Genes: WP_002852217.1